wProt1 (hongzhonglu/digital_cell_course): Exchange and demand reactions
Organism: Saccharomyces cerevisiae S288C
475 reactions.

Boundary reactions, extracellular, leaves the system: (1->3)-beta-D-glucan; (R)-carnitine; (R)-lactate; (R)-mevalonate; (R)-pantothenate; (R,R)-2,3-butanediol; (S)-3-methyl-2-oxopentanoate; (S)-lactate; (S)-malate; 1-(sn-glycero-3-phospho)-1D-myo-inositol; 1-acylglycerophosphocholine; 2'-deoxyadenosine; 2'-deoxyguanosine; 2'-deoxyinosine; 2'-deoxyuridine; 2-isopropylmalate; 2-methylbutanal; 2-methylbutanol; 2-methylbutyl acetate; 2-oxoglutarate; 2-phenylethanol; 3-methylbutanal; 4-aminobenzoate; 5-aminolevulinate; 5-formyltetrahydrofolic acid; 7,8-diaminononanoate; 8-amino-7-oxononanoate; 9H-xanthine; acetaldehyde; acetate; adenine; adenosine 3',5'-bismonophosphate; adenosine; allantoate; allantoin; trehalose; alpha-D-glucosamine 6-phosphate; ammonium; biotin; carbon dioxide; choline; citrate; cytidine; cytosine; D-arabinose; D-fructose; D-galactose; D-galacturonate; D-glucitol; D-mannose; D-ribose; D-xylose; decanoate; deoxycytidine; dTTP; episterol; ergosterol; ethanol; ethanolamine; ethyl acetate; fecosterol; FMN; folate; formate; fumarate; gamma-aminobutyrate; glutathione disulfide; glutathione; glycerol; L-glycine; glycolaldehyde; glyoxylate; guanine; guanosine; H+; hexadecanal; hypoxanthine; indol-3-ylacetaldehyde; inosine; iron(2+); isoamyl acetate; isoamylol; isobutanol; isobutyl acetate; isobutyraldehyde; L-alanine; L-arabinitol; L-arabinose; L-arginine; L-asparagine; L-aspartate; L-cysteine; L-glucitol; L-glutamate; L-glutamine; L-histidine; L-homoserine; L-isoleucine; L-leucine; L-lysine; L-methionine; L-phenylalanine; L-proline; L-serine; L-sorbose; L-threonine; L-tryptophan; L-tyrosine; L-valine; lanosterol; laurate; maltose; myo-inositol; N,N'-diformyldityrosine; nicotinate; NMN; octanoate; ornithine; oxaloacetate; palmitate; palmitoleate; pectin; phenethyl acetate; phenylacetaldehyde; phosphate; potassium; putrescine; pyridoxine; pyruvate; riboflavin; S-adenosyl-L-methionine; S-methyl-L-methionine; sn-glycero-3-phosphocholine; sodium; spermidine; spermine; stearate; succinate; sucrose; sulphate; sulphite; taurine; TDP; thiamine; TMP; thymidine; tryptophol; uracil; urea; uridine.

Boundary reactions, extracellular, leaves the system: H2O; xanthosine; xylitol; zymosterol; 14-demethyllanosterol; ergosta-5,7,22,24(28)-tetraen-3beta-ol; butyrate; hexanoate; oleate; myristate; raffinose; melibiose; cysteamine; methanol; Ala-Gly; 3-oxalomalate(3-); 6-O-alpha-D-glucopyranosyl-D-fructofuranose; 5-dehydro-D-gluconate; D-tagatose; turanose; D-glucose 6-phosphate; alpha-maltotriose; D-glucose 1-phosphate; methyl alpha-D-glucopyranoside; D-Glucosamine; glycerone; Ala-Gln; Ala-Leu; Gly-Gln; Ala-His; Gly-Asn; Ala-Glu; Gly-Met; Ala-Asp; Gly-Glu; Ala-Thr; Met-Ala; L-citrulline; 2-aminobutanoate; choline phosphate; glycerol 1-phosphate; 2-phospho-D-glyceric acid; GMP; 3-phospho-serine; O-phosphonatooxy-D-serine(2-); diphosphate; triphosphate; phosphoenolpyruvate; N(omega)-phospho-L-arginine; carbamoyl phosphate; O-phosphoethanolamine; cysteamine S-phosphate; guanosine 2'-monophosphate; glycerol 2-phosphate(2-); 3'-GMP; 2-phosphoglycolate; 6-phospho-D-gluconate; D-mannose 6-phosphate; 2',3'-cyclic GMP; O(4)-phospho-L-tyrosine; O-phospho-L-threonine; 3-phosphonato-D-glycerate(3-); adenosine 2'-phosphate; 3'-AMP; 2',3'-cyclic AMP; D-mannose 1-phosphate; AMP; N(alpha)-acetyl-L-methionine; L-Methionine S-oxide; 3-sulfino-L-alanine; N-acetyl-L-cysteine; L-cysteate; 2-hydroxyethane-1-sulfonate; acetoacetate; N-acetyl-L-glutamate; UMP; CMP; thymidine 5'-monophosphate; thymidine 3'-monophosphate; cytidine 2'-phosphate; uridine 2'-phosphate; 3'-UMP; 2',3'-cyclic CMP; 2',3'-cyclic UMP.

Boundary reactions, extracellular, closed by default: D-glucose; oxygen; (1->3)-beta-D-glucan; (R)-carnitine; (R)-lactate; (R)-mevalonate; (R)-pantothenate; (R,R)-2,3-butanediol; (S)-3-methyl-2-oxopentanoate; (S)-lactate; (S)-malate; 1-(sn-glycero-3-phospho)-1D-myo-inositol; 1-acylglycerophosphocholine; 2'-deoxyadenosine; 2'-deoxyguanosine; 2'-deoxyinosine; 2'-deoxyuridine; 2-isopropylmalate; 2-methylbutanal; 2-methylbutanol; 2-methylbutyl acetate; 2-oxoglutarate; 2-phenylethanol; 3-methylbutanal; 4-aminobenzoate; 5-aminolevulinate; 5-formyltetrahydrofolic acid; 7,8-diaminononanoate; 8-amino-7-oxononanoate; 9H-xanthine; acetaldehyde; acetate; adenine; adenosine 3',5'-bismonophosphate; adenosine; allantoate; allantoin; trehalose; alpha-D-glucosamine 6-phosphate; biotin; carbon dioxide; choline; citrate; cytidine; cytosine; D-arabinose; D-fructose; D-galactose; D-galacturonate; D-glucitol; D-mannose; D-ribose; D-xylose; decanoate; deoxycytidine; dTTP; episterol; ergosterol; ethanol; ethanolamine; ethyl acetate; fecosterol; FMN; folate; formate; fumarate; gamma-aminobutyrate; glutathione disulfide; glutathione; glycerol; L-glycine; glycolaldehyde; glyoxylate; guanine; guanosine; hexadecanal; hypoxanthine; indol-3-ylacetaldehyde; inosine; isoamyl acetate; isoamylol; isobutanol; isobutyl acetate; isobutyraldehyde; L-alanine; L-arabinitol; L-arabinose; L-arginine; L-asparagine; L-aspartate; L-cysteine; L-glucitol; L-glutamate; L-glutamine; L-histidine; L-homoserine; L-isoleucine; L-leucine; L-lysine; L-methionine; L-phenylalanine; L-proline; L-serine; L-sorbose; L-threonine; L-tryptophan; L-tyrosine; L-valine; lanosterol; laurate; maltose; myo-inositol; N,N'-diformyldityrosine; nicotinate; NMN; octanoate; ornithine; oxaloacetate; palmitate; palmitoleate; pectin; phenethyl acetate; phenylacetaldehyde; potassium; putrescine; pyridoxine; pyruvate; riboflavin; S-adenosyl-L-methionine; S-methyl-L-methionine; sn-glycero-3-phosphocholine; sodium; spermidine; spermine; stearate; succinate; sucrose; sulphite; taurine; TDP; thiamine; TMP; thymidine; tryptophol; uracil; urea; uridine; xanthosine; xylitol; zymosterol.

Boundary reactions, extracellular, closed by default: 14-demethyllanosterol; ergosta-5,7,22,24(28)-tetraen-3beta-ol; butyrate; hexanoate; oleate; myristate; raffinose; melibiose; cysteamine; methanol; Ala-Gly; 3-oxalomalate(3-); 6-O-alpha-D-glucopyranosyl-D-fructofuranose; 5-dehydro-D-gluconate; D-tagatose; turanose; D-glucose 6-phosphate; alpha-maltotriose; D-glucose 1-phosphate; methyl alpha-D-glucopyranoside; D-Glucosamine; glycerone; Ala-Gln; Ala-Leu; Gly-Gln; Ala-His; Gly-Asn; Ala-Glu; Gly-Met; Ala-Asp; Gly-Glu; Ala-Thr; Met-Ala; L-citrulline; 2-aminobutanoate; choline phosphate; glycerol 1-phosphate; 2-phospho-D-glyceric acid; GMP; 3-phospho-serine; O-phosphonatooxy-D-serine(2-); diphosphate; triphosphate; phosphoenolpyruvate; N(omega)-phospho-L-arginine; carbamoyl phosphate; O-phosphoethanolamine; cysteamine S-phosphate; guanosine 2'-monophosphate; glycerol 2-phosphate(2-); 3'-GMP; 2-phosphoglycolate; 6-phospho-D-gluconate; D-mannose 6-phosphate; 2',3'-cyclic GMP; O(4)-phospho-L-tyrosine; O-phospho-L-threonine; 3-phosphonato-D-glycerate(3-); adenosine 2'-phosphate; 3'-AMP; 2',3'-cyclic AMP; D-mannose 1-phosphate; AMP; N(alpha)-acetyl-L-methionine; L-Methionine S-oxide; 3-sulfino-L-alanine; N-acetyl-L-cysteine; L-cysteate; 2-hydroxyethane-1-sulfonate; acetoacetate; N-acetyl-L-glutamate; UMP; CMP; thymidine 5'-monophosphate; thymidine 3'-monophosphate; cytidine 2'-phosphate; uridine 2'-phosphate; 3'-UMP; 2',3'-cyclic CMP; 2',3'-cyclic UMP.

Boundary reactions, cytoplasm, leaves the system: biomass.

Boundary reactions, extracellular, enters the system: ammonium; D-glucose; H+; iron(2+); oxygen; phosphate; sulphate; H2O.

Boundary reactions, cytoplasm, closed by default: biomass.

Boundary reactions, cytoplasm, enters the system: prot_pool.